One subsystem of AGORA2 Helicobacter pylori GAM264Ai, a genome-scale metabolic model of Helicobacter pylori GAM264Ai, version 2.01: 11 reactions and 21 genes.
Reactions are grouped by the subsystem they have in other AGORA2 strains.

- Amide + H2O <=> R total + Ammonium in the cytoplasm. Amide hydrolase, encoded by HMPREF1420_RS04665.
- 2,3-bisphosphonato-D-glycerate(5-) + ATP + H+ <=> ADP + Cyclic 2,3-bisphospho-D-glycerate + phosphate in the cytoplasm. cyclic 2,3-diphosphoglycerate synthase, encoded by HMPREF1420_RS03625.
- L-arginine + Glyceraldehyde 3-phosphate <=> H+ + L-N2-(2-Carboxyethyl)arginine + phosphate in the cytoplasm. D-Glyceraldehyde 3-phosphate phosphatase, encoded by HMPREF1420_RS03325 or WP_001956606.1.
- CO2 + H2O <=> H+ + Bicarbonate in the cytoplasm. Carboxylic Acid Dissociation (EC 4.2.1.1), encoded by HMPREF1420_RS06490.
- tRNA-Containing-N7-Methylguanine + S-Adenosyl-L-homocysteine + H+ <=> tRNA-Guanine + S-Adenosyl-L-methionine in the cytoplasm. S-Adenosyl-L-Methionine:tRNA Guanine N7-Methyltransferase; (EC 2.1.1.33), encoded by WP_001957044.1 or WP_001957324.1 or WP_001957219.1 or WP_001956503.1 or WP_001957472.1 or WP_001956905.1 or WP_001956686.1 or WP_001952689.1 or WP_001943189.1.
- N-Substituted-Aminoacyl-tRNA + H2O => N-Substituted-Amino-Acid + tRNA in the cytoplasm. Aminoacyl-tRNA Aminoacylhydrolase (EC 3.1.1.29), encoded by HMPREF1420_RS03095.
- 2-Hydroxymethylnaphthalene + NAD+ <=> 2-Naphthaldehyde + H+ + NADH in the cytoplasm. alcohol:NAD+ oxidoreductase, encoded by HMPREF1420_RS09710 or HMPREF1420_RS06860.
- 1-Hydroxymethylnaphthalene + NAD+ <=> 1-Naphthaldehyde + H+ + NADH in the cytoplasm. alcohol:NAD+ oxidoreductase, encoded by HMPREF1420_RS09710 or HMPREF1420_RS06860.
- Primary alcohol + NAD+ <=> Aldehyde + H+ + NADH in the cytoplasm. primary_alcohol:NAD+ oxidoreductase, encoded by HMPREF1420_RS06860 or HMPREF1420_RS09710.
- Hydrogen peroxide + methanol => formaldehyde + 2 H2O in the cytoplasm. Peroxidase (Multiple Substrates) (EC 1.11.1.21, 1.11.1.6, 1.11.1.7), encoded by HMPREF1420_RS05165 or WP_000247391.1 or HMPREF1420_RS03910 or WP_000961634.1.
- Secondary alcohol + NAD+ <=> H+ + Ketone + NADH in the cytoplasm. Secondary_alcohol:NAD+ oxidoreductase, encoded by HMPREF1420_RS09710 or HMPREF1420_RS06860.

Genes: HMPREF1420_RS04665, HMPREF1420_RS03625, HMPREF1420_RS03325, WP_001956606.1, HMPREF1420_RS06490, WP_001957044.1, WP_001957324.1, WP_001957219.1, WP_001956503.1, WP_001957472.1, WP_001956905.1, WP_001956686.1, WP_001952689.1, WP_001943189.1, HMPREF1420_RS03095, HMPREF1420_RS09710, HMPREF1420_RS06860, HMPREF1420_RS05165, WP_000247391.1, HMPREF1420_RS03910, WP_000961634.1

Subsystem: Miscellaneous